Sulfur metabolism in Bacillus cereus LCT BC244
Subsystem of AGORA2 Bacillus cereus LCT BC244, a genome-scale metabolic model of Bacillus cereus LCT BC244, version 2.01. It holds 12 reactions and 27 genes.

- S-Alkyl-L-cysteine S-oxide <-> 2-aminoacrylic acid + Alkyl sulfenate in the cytosol. S-Alkyl-L-cysteine S-oxide alkyl-sulfenate-lyase, encoded by WP_001175832.1 or UWI_RS0103815 or WP_000122291.1 or WP_001201911.1 or UWI_RS0123960.
- Menaquinol 8 + Phosphoadenosine phosphosulfate -> 2 H+ + Menaquinone 8 + adenosine 3,5-bismonophosphate(4-) + Sulfite in the cytosol. Adenosine phosphosulfate reductase (Menaquinol) (EC 1.8.4.8), encoded by 1163722.3.3309_12.peg.
- 3 Oxidized ferredoxin + 3 H2O + Hydrogen sulfide <-> 3 Reduced ferredoxin + 2 H+ + Sulfite in the cytosol. Sulfite reductase (ferredoxin) (EC 1.8.7.1), encoded by UWI_RS0117075. MetaNetX MNXR84814.
- 5 H+ + 3 NADPH + Sulfite -> 3 H2O + Hydrogen sulfide + 3 NADP+ in the cytosol. sulfite reductase (NADPH2) (EC 1.8.1.2), encoded by 1163722.3.132_15.peg.
- 2 Reduced glutathione + thiosulfate(2-) <-> Oxidized glutathione + Hydrogen sulfide + Sulfite in the cytosol. Thiosulfate thiol sulfurtransferase, encoded by WP_001020761.1 or UWI_RS0103125 or WP_000439910.1 or WP_000973747.1 or UWI_RS0102945. MetaNetX MNXR84885.
- 2 Aryl thiol + Hydroperoxide <-> H2O + alcohol + Oxidized thiol-containing reductant (R-S-S-R) in the cytosol. thiol-containing-reductant:hydroperoxide oxidoreductase, encoded by WP_000633725.1 or WP_000924422.1.
- Acetoacetate + Coenzyme M + NADP+ <-> CO2 + NADPH + 2-(2-Oxopropylthio)ethanesulfonate in the cytosol. 2-mercaptoethanesulfonate,acetoacetate:NADP+ oxidoreductase, encoded by WP_001288072.1.
- H2O + S-Methyl-3-phospho-1-thio-D-glycerate <-> H+ + S-Methyl-1-thio-D-glycerate + phosphate in the cytosol. S-Methyl-3-phospho-1-thio-D-glycerate phosphohydrolase, encoded by WP_001024252.1 or UWI_RS0113495 or WP_000288833.1.
- phosphate + Sulfoacetaldehyde -> Acetyl phosphate + H+ + Sulfite in the cytosol. Sulfoacetaldehyde acetyltransferase (EC 2.3.3.15), encoded by UWI_RS0112920.
- Reduced FMN + O2 + Taurine -> Aminoacetaldehyde + FMN + H2O + H+ + Sulfite in the cytosol. FMN-dependent monooxygenase taurine, encoded by UWI_RS0110265 or WP_000422273.1. MetaNetX MNXR82821.
- H2O + Phosphoadenosine phosphosulfate + Reduced thioredoxin -> AMP + 2 H+ + phosphate + Sulfite + Oxidized thioredoxin in the cytosol. AMP,sulfite:thioredoxin-disulfide oxidoreductase(adenosine-5-phosphosulfate-forming) (EC 1.8.4.10), encoded by UWI_RS0117090 and UWI_RS0117090. MetaNetX MNXR81713.
- H+ + NADPH + Oxidized thioredoxin <-> NADP+ + Reduced thioredoxin in the cytosol. Thioredoxin reductase (EC 1.8.1.9), encoded by UWI_RS0116725 or UWI_RS0122805 or UWI_RS0125100 or UWI_RS0123860. MetaNetX MNXR84310.